A KEGG organism pathway
Organism: Treponema paraluiscuniculi L2 (Prokaryotes > Bacteria > Spirochaetota > Treponema)
Genes are placed on KEGG's reference pathway by orthology. The organism may not use every step.
Only part of this genome's gene assignments is listed here.

Interactions and regulation (reference wiring, genes placed by orthology):
cheA activates cheY and cheB by phosphorylation.
cheB activates and inhibits mcp1/mcp2/mcp4 by demethylation.
mcp1/mcp2/mcp4 activates the complex of cheW2 + cheA.
cheY acts indirectly on the complex of fliY + fliM + fliG1/fliG2.
The complex of fliY + fliM + fliG1/fliG2 acts indirectly on the complex of motA + motB.
cheR activates and inhibits mcp1/mcp2/mcp4 by methylation.
cheX inhibits cheY by dephosphorylation.
fliY inhibits cheY by dephosphorylation.
D-Galactose activates mglB/TPLL2_0545 [mglB].

Genes:
cheR (TPLL2_0630): protein-glutamate O-methyltransferase [K00575; EC 2.1.1.80]
fliG1 (TPLL2_0026): flagellar motor switch protein FliG [K02410]
fliG2 (TPLL2_0400): flagellar motor switch protein FliG [K02410]
fliM (TPLL2_0721): flagellar motor switch protein FliM [K02416]
fliY (TPLL2_0720): flagellar motor switch protein FliN [K02417]
motA (TPLL2_0725): Mot family proton (H+) or sodium (Na+) transporter MotA [K02556]
motB (TPLL2_0724): Mot family proton (H+) or sodium (Na+) transporter MotB [K02557]
mcp1 (TPLL2_0040): putative methyl-accepting chemotaxis protein [K03406]
mcp2 (TPLL2_0488): methyl-accepting chemotaxis protein [K03406]
mcp4 (TPLL2_0640): methyl-accepting chemotaxis protein [K03406]
cheA (TPLL2_0363): sensor histidine kinase [K03407; EC 2.7.13.3]
cheW2 (TPLL2_0439): purine-binding chemotaxis protein CheW [K03408]
cheX (TPLL2_0365): chemotaxis protein CheX [K03409]
cheB (TPLL2_0631): protein-glutamate methylesterase [K03412; EC 3.1.1.61, 3.5.1.44]
cheY (TPLL2_0366): two-component system, chemotaxis family, chemotaxis protein CheY [K03413]
TPLL2_0545: sugar ABC superfamily ATP binding cassette transporter, binding protein [K10540]
mglB (TPLL2_0684): galactose ABC superfamily ATP binding cassette transporter, binding protein [K10540]

This pathway is Bacterial chemotaxis - Treponema paraluiscuniculi L2.
KEGG pathway tpaa02030
Class: Cellular Processes > Cell motility

Chemotaxis is the process by which cells sense chemical gradients in their environment and then move towards more favorable conditions. In chemotaxis, events at the receptors control autophosphorylation of the CheA histidine kinase, and the phosphohistidine is the substrate for the response regulator CheY, which catalyzes the transfer of the phosphoryl group to a conserved aspartate. The resulting CheY-P can interact with the switch mechanism in the motor. This interaction causes a change in behavior, such as in direction or speed of rotation of flagella.
